Cofactor and Prosthetic Group Biosynthesis in Sphingopyxis fribergensis
Subsystem of KBase model GCF_000803645.1, a genome-scale metabolic model of Sphingopyxis fribergensis. It holds 4 reactions and 6 genes.
The model file names no subsystems; reactions are grouped by the subsystem or pathway that their identifiers have in BiGG, VMH, KEGG or MetaCyc, so a group may be only a fragment of its pathway.

- S-Adenosyl-L-methionine + S + Dethiobiotin -> L-Methionine + H+ + BIOT + 5'-Deoxyadenosine in the cytosol. Biotin synthase (EC 2.8.1.6), encoded by SKP52_RS08765.
- NADH + H+ + 2-C-methyl-D-erythritol2-4-cyclodiphosphate -> H2O + NAD + 1-Hydroxy-2-methyl-2-butenyl 4-diphosphate in the cytosol. 2C-methyl-D-erythritol 2,4 cyclodiphosphate dehydratase, encoded by SKP52_RS16365.
- ATP + L-Tyrosine + L-Cysteine + 1-deoxy-D-xylulose5-phosphate -> H2O + CO2 + PPi + AMP + L-Alanine + 2 H+ + 4-Methyl-5--2-phosphoethyl-thiazole + 4-Hydroxy-benzylalcohol in the cytosol. thiazole phosphate synthesis, encoded by SKP52_RS06380 and SKP52_RS13930 and SKP52_RS06945 and SKP52_RS06385.
- S-Adenosyl-L-methionine + 2-Demethylmenaquinone 8 -> S-Adenosyl-homocysteine + H+ + Menaquinone 8 in the cytosol. S-adenosylmethione:2-demethylmenaquinone methyltransferase, no gene assigned.

Genes: SKP52_RS08765, SKP52_RS16365, SKP52_RS06380, SKP52_RS13930, SKP52_RS06945, SKP52_RS06385